Propanoate metabolism in Helicobacter pylori NQ315
Subsystem of AGORA2 Helicobacter pylori NQ315, a genome-scale metabolic model of Helicobacter pylori NQ315, version 2.01. It holds 5 reactions and 7 genes.
Reactions are grouped by the subsystem they have in other AGORA2 strains.

reaction | equation | compartment | EC | gene rule | PMID
Acetate Coenzyme A Ligase (ADP-Forming) | ATP + CoA + Propionate -> ADP + phosphate + Propanoyl-CoA | cytoplasm | 6.2.1.13 | (WP_001175478.1 or HPNQ315_RS04310) and unknown gene | -
S 2 Methyl 3 oxopropanoyl CoA pyruvate carboxyltransferase | (S)-methylmalonyl-CoA(5-) + Pyruvate <-> Oxaloacetate + Propanoyl-CoA | cytoplasm | - | WP_001124561.1 or HPNQ315_RS04495 | -
Malonyl CoA pyruvate carboxytransferase | Malonyl-CoA + Pyruvate <-> Acetyl-CoA + Oxaloacetate | cytoplasm | - | WP_001124561.1 or HPNQ315_RS04495 | -
(S)-Methylmalonyl-CoA hydrolase | H2O + (S)-methylmalonyl-CoA(5-) <-> Methylmalonate + CoA + H+ | cytoplasm | - | HPNQ315_RS00995 | -
3-Oxopropanoate:NADP+ oxidoreductase (decarboxylating, CoA-acetylating) | CoA + 3-oxopropanoate + NADP+ <-> H+ + Malonyl-CoA + NADPH | cytoplasm | - | HPNQ315_RS02180 or WP_000861050.1 | -